One subsystem of AAA027L06 (joshamilton/Hamilton_acI_2017), a genome-scale metabolic model of an organism or community that the file does not name: 4 reactions and 2 genes.
The model file names no subsystems; reactions are grouped by the subsystem or pathway that their identifiers have in BiGG, VMH, KEGG or MetaCyc, so a group may be only a fragment of its pathway.

reaction | equation | compartment | EC | gene rule | PMID
sn-Glycero-3-phosphoethanolamine glycerophosphohydrolase | Glycerophosphoethanolamine → Glycerol-3-phosphate + Aminoethanol | cytosol | 3.1.4.2, 3.1.4.46 | AAA027L06_CDS_1653 | -
sn-Glycerol-3-phosphate:NADP+ 2-oxidoreductase | Glycerol-3-phosphate ⇌ Glycerone-phosphate | cytosol | 1.1.1.94 | AAA027L06_CDS_1849 | -
sn-Glycerol-3-phosphate:NAD+ 2-oxidoreductase | Glycerol-3-phosphate ⇌ Glycerone-phosphate | cytosol | 1.1.1.8, 1.1.1.94 | AAA027L06_CDS_1849 | -
sn-Glycero-3-phosphocholine glycerophosphohydrolase | Glycerophosphocholine → Glycerol-3-phosphate + Choline | cytosol | 3.1.4.2, 3.1.4.46 | AAA027L06_CDS_1653 | -

Genes: AAA027L06_CDS_1653, AAA027L06_CDS_1849

Subsystem: Glycerophospholipid metabolism